Cardiolipin Biosynthesis CL(14:0/15:0/16:0/16:0) (SMP0273759)

Organism: Mus musculus
Category: Metabolite Pathway / Metabolic

Summary:
Cardiolipin (CL) is an important component of the inner mitochondrial membrane where it constitutes about 20% of the total lipid composition. It is essential for the optimal function of numerous enzymes that are involved in mitochondrial energy metabolism (Wikipedia). Cardiolipin biosynthesis occurs mainly in the mitochondria, but there also exists an alternative synthesis route for CDP-diacylglycerol that takes place in the endoplasmic reticulum. This second route may supplement this pathway. All membrane-localized enzymes are coloured dark green in the image. First, dihydroxyacetone phosphate (or glycerone phosphate) from glycolysis is used by the cytosolic enzyme glycerol-3-phosphate dehydrogenase [NAD(+)] to synthesize sn-glycerol 3-phosphate. Second, the mitochondrial outer membrane enzyme glycerol-3-phosphate acyltransferase esterifies an acyl-group to the sn-1 position of sn-glycerol 3-phosphate to form 1-acyl-sn-glycerol 3-phosphate (lysophosphatidic acid or LPA). Third, the enzyme 1-acyl-sn-glycerol-3-phosphate acyltransferase converts LPA into phosphatidic acid (PA or 1,2-diacyl-sn-glycerol 3-phosphate) by esterifying an acyl-group to the sn-2 position of the glycerol backbone. PA is then transferred to the inner mitochondrial membrane to continue cardiolipin synthesis. Fourth, magnesium-dependent phosphatidate cytidylyltransferase catalyzes the conversion of PA into CDP-diacylglycerol. Fifth, CDP-diacylglycerol--glycerol-3-phosphate 3-phosphatidyltransferase synthesizes phosphatidylglycerophosphate (PGP). Sixth, phosphatidylglycerophosphatase and protein-tyrosine phosphatase dephosphorylates PGP to form phosphatidylglycerol (PG). Last, cardiolipin synthase catalyzes the synthesis of cardiolipin by transferring a phosphatidyl group from a second CDP-diacylglycerol to PG. It requires a divalent metal cation cofactor.

References:
PMID 3027100, PMID 3755721, PMID 3015943, PMID 1721057, PMID 16682971, PMID 16141072